Phenylalanine metabolism - Campylobacter jejuni subsp. jejuni PT14
KEGG pathway cjp00360
Organism: Campylobacter jejuni subsp. jejuni PT14 (Prokaryotes > Bacteria > Campylobacterota > Campylobacter)
The steps and any description are KEGG's general ones. This genome's genes are matched to them by orthology.
Class: Metabolism > Amino acid metabolism

## Reactions
* Phenylpyruvate <=> L-Phenylalanine. L-Phenylalanine + 2-Oxoglutarate <=> Phenylpyruvate + L-Glutamate (R00694, EC 2.6.1.1, 2.6.1.9). Catalysed by aspartate aminotransferase: A911_03690; histidinol-phosphate aminotransferase: A911_01530.
